One subsystem of iCTH665 (maranasgroup/iCTH669), a genome-scale metabolic model of an organism or community that the file does not name: 10 reactions and 6 genes.
The model file names no subsystems; reactions are grouped by the subsystem or pathway that their identifiers have in BiGG, VMH, KEGG or MetaCyc, so a group may be only a fragment of its pathway.

- ATP_c + biotin + H plus c -> Biotinyl 5 AMP c + PPi_c in the cytosol. Biotin acetyl CoA carboxylase ligase (EC 6.2.1.11, 6.3.4.9, 6.3.4.10, 6.3.4.11, 6.3.4.15), encoded by GenBank_biotin/acetyl__CoA__carboxylase_ligase_Clo1313_0172.
- S Adenosyl L methionine c + Malonyl acyl carrierprotein c <-> S Adenosyl homocysteine c + Malonyl-[acp] methyl ester in the cytosol. s-adenosyl-l-methionine+malonyl-[ACP] o-methyltransferase (EC 2.1.1.197), encoded by GenBank_biotin_biosynthesis_protein_BioC_Clo1313_2208.
- Malonyl-[acp] methyl ester + Malonyl acyl carrierprotein c -> CO2_c + 3-Ketoglutaryl-[acp] methyl ester + acyl carrier protein (ACP) in the cytosol. malonyl-ACP-methyl-ester:malonyl-ACP c-acetyltransferase (EC 2.3.1.179), encoded by GenBank_3__oxoacyl__acyl__carrier__protein_synthase_2_Clo1313_1285.
- 3-Ketoglutaryl-[acp] methyl ester + NADPH_c + H plus c <-> NADP_c + 3-hydroxyglutaryl-[acp] methyl ester in the cytosol. 3-hydroxyglutaryl-acp-methyl-ester:NADP+ oxidoreductase (EC 1.1.1.100), encoded by GenBank_3__oxoacyl__acyl__carrier__protein_reductase_Clo1313_1283.
- 3-hydroxyglutaryl-[acp] methyl ester <-> H2O_c + Enoylglutaryl-[acp] methyl ester in the cytosol. 3-hydroxyglutaryl-acp methyl-ester hydro-lyase (EC 1.1.1.100), encoded by GenBank_3__oxoacyl__acyl__carrier__protein_reductase_Clo1313_1283.
- Enoylglutaryl-[acp] methyl ester + NADPH_c + 2 H plus c <-> NADP_c + Glutaryl-[acp] methyl ester in the cytosol. glutaryl-acp-methyl-ester:NADP+ oxidoreductase (EC 1.3.1.10), encoded by GenBank_short__chain_dehydrogenase/reductase_SDR_Clo1313_0720.
- Glutaryl-[acp] methyl ester + Malonyl acyl carrierprotein c -> CO2_c + 3-Ketopimeloyl-[acp] methyl ester + acyl carrier protein (ACP) in the cytosol. glutaryl-[acp]-methyl-ester:malonyl-[acyl-carrier protein] C-acyltransferase (decarboxylating) (EC 2.3.1.179), encoded by GenBank_3__oxoacyl__acyl__carrier__protein_synthase_2_Clo1313_1285.
- 3-Ketopimeloyl-[acp] methyl ester + NADPH_c + H plus c <-> 3-Hydroxypimeloyl-[acp] methyl ester + NADP_c in the cytosol. 3-hydroxypimeloyl-[acp]-methyl-ester:NADP+ oxidoreductase (EC 1.1.1.100), encoded by GenBank_3__oxoacyl__acyl__carrier__protein_reductase_Clo1313_1283.
- 3-Hydroxypimeloyl-[acp] methyl ester <-> Enoylpimeloyl-[acp] methyl ester + H2O_c in the cytosol. 3-hydroxypimeloyl-[acp]-methyl-ester hydro-lyase (EC 4.2.1.59), encoded by GenBank_beta__hydroxyacyl__acyl__carrier__protein_dehydratase_FabZ_Clo1313_0213.
- Enoylpimeloyl-[acp] methyl ester + NADPH_c + 2 H plus c <-> Pimeloyl-[acyl-carrier protein] methyl ester + NADP_c in the cytosol. pimelyl-[acyl-carrier protein]-methyl-ester:NADP+ oxidoreductase (EC 1.3.1.10), encoded by GenBank_short__chain_dehydrogenase/reductase_SDR_Clo1313_0720.

Subsystem: Biotin metabolism